Organism: Citrobacter koseri
Category: Metabolite Pathway / Metabolic
Propagated by homology from SMP0653498

## Summary
The metabolism of 1-Acyl-sn-glycero-3-phosphoethanolamine compounds represents a tightly coordinated sequence of biosynthetic and degradative processes that connect lipid metabolism with central carbon pathways such as glycolysis. The pathway typically begins with the formation of glycerol 3-phosphate, generated through the NADPH-dependent reduction of dihydroxyacetone phosphate (DHAP) by glycerol-3-phosphate dehydrogenase, linking the lipid pathway to glycolytic intermediates. This glycerol 3-phosphate then serves as a foundational scaffold for phospholipid biosynthesis. In the first acylation step, glycerol-3-phosphate acyltransferase transfers an acyl group from a corresponding acyl-CoA (such as lauroyl-, myristoyl-, or palmitoyl-CoA) to the sn-1 position, producing a lysophosphatidic acid (LysoPA) species. A second acyl chain, typically unsaturated, is added at the sn-2 position by 1-acylglycerol-3-phosphate O-acyltransferase, forming a fully acylated phosphatidic acid (PA). This PA is then activated by CDP-diglyceride synthetase using cytidine triphosphate (CTP) to yield CDP-diacylglycerol (CDP-DG), a key intermediate in the biosynthesis of phospholipids. Through the action of phosphatidylserine synthase, L-serine is incorporated to form phosphatidylserine (PS), which is subsequently decarboxylated by phosphatidylserine decarboxylase to produce phosphatidylethanolamine (PE). This PE can then undergo N-acylation of its ethanolamine headgroup, catalyzed by phospholipase A1, which transfers an additional acyl group (often saturated) from an acyl-CoA to form 1-Acyl-sn-glycero-3-phosphoethanolamine (N-acyl-PE). At this point, the N-acyl-PE molecule may function as a membrane-associated signaling or structural lipid. However, it can also be routed back into central metabolism. Glycerophosphoryl diester phosphodiesterase hydrolyzes the compound to yield 1-acyl-sn-glycerol 3-phosphate, ethanolamine, and a proton. The liberated ethanolamine is further catabolized by ethanolamine ammonia-lyase, which converts it into acetaldehyde and ammonia. Acetaldehyde is then oxidized by acetaldehyde dehydrogenase in the presence of NAD⁺ and Coenzyme A to form acetyl-CoA, a core metabolic intermediate that feeds directly into the TCA cycle or glycolysis via the acetyl-CoA.

Pathway: 1-Acyl-sn-glycero-3-phosphoglycerol (N-C14:1) metabolism (SMP0681330)